blankName (JBiaggi/GECKO): Histidine metabolism
Organism: Yarrowia lipolytica CLIB122
10 reactions and 8 genes.

- ATP + PRPP + 2.17837 prot_Q99145 => diphosphate + 5-phosphoribosyl-ATP in the cytoplasm. ATP phosphoribosyltransferase, encoded by YALI0C05170g.
- H2O + 5-phosphoribosyl-ATP + 36.1225 prot_Q6CGV2 => H+_p+1 + diphosphate + 1-(5-phosphoribosyl)-5'-AMP in the cytoplasm. phosphoribosyl-ATP pyrophosphatase, encoded by YALI0A15950g.
- H2O + 1-(5-phosphoribosyl)-5'-AMP + 0.728333 prot_Q6CGV2 => 1-(5-phospho-D-ribosyl)-5-[(5-phospho-D-ribosylamino)methylideneamino]imidazole-4-carboxamide in the cytoplasm. phosphoribosyl-AMP cyclohydrolase, encoded by YALI0A15950g.
- 1-(5-phospho-D-ribosyl)-5-[(5-phospho-D-ribosylamino)methylideneamino]imidazole-4-carboxamide + 0.252587 prot_Q6C2U0 => 5-[(5-phospho-1-deoxy-D-ribulos-1-ylamino)methylideneamino]-1-(5-phospho-D-ribosyl)imidazole-4-carboxamide in the cytoplasm. 1-(5-phosphoribosyl)-5-[(5-phosphoribosylamino)methylideneamino)imidazole-4-carboxamide isomerase, encoded by YALI0F05192g.
- L-glutamine + 5-[(5-phospho-1-deoxy-D-ribulos-1-ylamino)methylideneamino]-1-(5-phospho-D-ribosyl)imidazole-4-carboxamide + 0.00267501 prot_Q6CCR8 => H+_p+1 + AICAR + L-glutamate + D-erythro-1-(imidazol-4-yl)glycerol 3-phosphate in the cytoplasm. Imidazole-glycerol-3-phosphate synthase, encoded by YALI0C07128g.
- L-glutamate + 3-(imidazol-4-yl)-2-oxopropyl dihydrogen phosphate + 5.1583 prot_Q6C7F4 => 2-oxoglutarate + L-histidinol phosphate in the cytoplasm. histidinol-phosphate transaminase, encoded by YALI0E01254g.
- H2O + L-histidinol phosphate + 0.00467575 prot_Q6C6Z5 => phosphate + L-histidinol in the cytoplasm. histidinol-phosphatase, encoded by YALI0E05049g.
- 2 NAD + H2O + L-histidinol + 0.728333 prot_Q6CGV2 => 3 H+_p+1 + 2 NADH + L-histidine in the cytoplasm. histidinol dehydrogenase, encoded by YALI0A15950g.
- S-adenosyl-L-methionine + L-histidine + 1.00793 prot_Q6C5G4 => H+_p+1 + S-adenosyl-L-homocysteine + N(pros)-methyl-L-histidine in the cytoplasm. hnRNP arginine N-methyltransferase, encoded by YALI0E18282g.
- D-erythro-1-(imidazol-4-yl)glycerol 3-phosphate + 0.00673333 prot_Q6C3L0 => H2O + 3-(imidazol-4-yl)-2-oxopropyl dihydrogen phosphate in the cytoplasm. imidazoleglycerol-phosphate dehydratase, encoded by YALI0E33957g.

Genes: YALI0C05170g, YALI0A15950g, YALI0E05049g, YALI0E01254g, YALI0E18282g, YALI0C07128g, YALI0E33957g, YALI0F05192g